v1 (niazchebuet/mazie_CH): Cysteine and methionine metabolism (part 1 of 2)
Organism: Zea mays
137 reactions and 88 genes.
The model file names no subsystems; reactions are grouped by the subsystem or pathway that their identifiers have in BiGG, VMH, KEGG or MetaCyc, so a group may be only a fragment of its pathway.

reaction | equation | compartment | EC | gene rule | PMID
R00178[m]: S-adenosyl-L-methionine carboxy-lyase [(5-deoxy-5-adenosyl)(3-aminopropyl)methylsulfonium-forming] | H+ + S-Adenosyl-L-Methionine -> CO2 + S-Adenosylmethioninamine |  Bundle sheath mitochondria | - | LOC103632784 [GRMZM2G060369] or LOC542733 [GRMZM2G154397] or LOC100282888 [GRMZM2G461159] or GRMZM2G137942 or LOC100282559 [GRMZM2G125635] or LOC100282888 [IDP754] or LOC100283320 [GRMZM2G366392] or LOC542733 [sam2] | -
R01920[m]: S-adenosylmethioninamine putrescine 3-aminopropyltransferase | S-Adenosylmethioninamine + Putrescine -> 5-Methylthioadenosine + Spermidine |  Bundle sheath mitochondria | - | LOC100282908 [GRMZM2G064163] | -
R02869[m]: S-adenosylmethioninamine spermidine 3-aminopropyltransferase | S-Adenosylmethioninamine + Spermidine -> 5-Methylthioadenosine + Spermine |  Bundle sheath mitochondria | - | LOC732743 [GRMZM2G047867] or LOC100282933 [GRMZM2G120578] or LOC732743 [GRMZM2G047867] or LOC100279222 [GRMZM2G060896] or LOC100282933 [GRMZM2G120578] or LOC100279222 [GRMZM2G060896] | -
R00178[n]: S-adenosyl-L-methionine carboxy-lyase [(5-deoxy-5-adenosyl)(3-aminopropyl)methylsulfonium-forming] | H+ + S-Adenosyl-L-Methionine -> CO2 + S-Adenosylmethioninamine |  Mesophyll mitochondria | - | LOC103632784 [GRMZM2G060369] or LOC542733 [GRMZM2G154397] or LOC100282888 [GRMZM2G461159] or GRMZM2G137942 or LOC100282559 [GRMZM2G125635] or LOC100282888 [IDP754] or LOC100283320 [GRMZM2G366392] or LOC542733 [sam2] | -
R01920[n]: S-adenosylmethioninamine putrescine 3-aminopropyltransferase | S-Adenosylmethioninamine + Putrescine -> 5-Methylthioadenosine + Spermidine |  Mesophyll mitochondria | - | LOC100282908 [GRMZM2G064163] | -
R02869[n]: S-adenosylmethioninamine spermidine 3-aminopropyltransferase | S-Adenosylmethioninamine + Spermidine -> 5-Methylthioadenosine + Spermine |  Mesophyll mitochondria | - | LOC732743 [GRMZM2G047867] or LOC100282933 [GRMZM2G120578] or LOC732743 [GRMZM2G047867] or LOC100279222 [GRMZM2G060896] or LOC100282933 [GRMZM2G120578] or LOC100279222 [GRMZM2G060896] | -
R00178[q]: S-adenosyl-L-methionine carboxy-lyase [(5-deoxy-5-adenosyl)(3-aminopropyl)methylsulfonium-forming] | H+ + S-Adenosyl-L-Methionine -> CO2 + S-Adenosylmethioninamine |  Mesophyll plastid | - | LOC103632784 [GRMZM2G060369] or LOC542733 [GRMZM2G154397] or LOC100282888 [GRMZM2G461159] or GRMZM2G137942 or LOC100282559 [GRMZM2G125635] or LOC100282888 [IDP754] or LOC100283320 [GRMZM2G366392] or LOC542733 [sam2] | -
R00179[x]: S-adenosyl-L-methionine methylthioadenosine-lyase (1-aminocyclopropane-1-carboxylate-forming) | S-Adenosyl-L-Methionine -> 5-Methylthioadenosine + 1-Aminocyclopropane-1-Carboxylate |  Bundle Sheath Peroxisome | - | GRMZM2G040734 | -
R07214_mod[x]: 1-aminocyclopropane-1-carboxylate oxygenase (ethylene-forming) | Oxygen + Ascorbate + 1-Aminocyclopropane-1-Carboxylate -> 2 H2O + CO2 + Dehydroascorbate + HCN + Ethylene |  Bundle Sheath Peroxisome | - | LOC100382364 [GRMZM2G007249] or LOC100191321 [GRMZM2G052422] or LOC542137 [GRMZM2G126732] or LOC100280566 [GRMZM2G089856] or GRMZM2G100770 or LOC100283053 [GRMZM2G013448] or AC148152.3_FGP005 or LOC100285293 [GRMZM2G144668] or LOC542136 [GRMZM2G072529] or GRMZM2G332423 or GRMZM2G088795 or LOC103641391 [GRMZM2G166616] or LOC100273458 [GRMZM2G166639] or LOC103640166 [GRMZM2G111082] or LOC103631299 [GRMZM2G164883] or LOC103628432 [GRMZM2G390385] or LOC542137 [acco20] or LOC103646970 [GRMZM5G854264] | -
R00179[q]: S-adenosyl-L-methionine methylthioadenosine-lyase (1-aminocyclopropane-1-carboxylate-forming) | S-Adenosyl-L-Methionine -> 5-Methylthioadenosine + 1-Aminocyclopropane-1-Carboxylate |  Mesophyll plastid | - | GRMZM2G040734 | -
R07214_mod[q]: 1-aminocyclopropane-1-carboxylate oxygenase (ethylene-forming) | Oxygen + Ascorbate + 1-Aminocyclopropane-1-Carboxylate -> 2 H2O + CO2 + Dehydroascorbate + HCN + Ethylene |  Mesophyll plastid | - | LOC100382364 [GRMZM2G007249] or LOC100191321 [GRMZM2G052422] or LOC542137 [GRMZM2G126732] or LOC100280566 [GRMZM2G089856] or GRMZM2G100770 or LOC100283053 [GRMZM2G013448] or AC148152.3_FGP005 or LOC100285293 [GRMZM2G144668] or LOC542136 [GRMZM2G072529] or GRMZM2G332423 or GRMZM2G088795 or LOC103641391 [GRMZM2G166616] or LOC100273458 [GRMZM2G166639] or LOC103640166 [GRMZM2G111082] or LOC103631299 [GRMZM2G164883] or LOC103628432 [GRMZM2G390385] or LOC542137 [acco20] or LOC103646970 [GRMZM5G854264] | -
R00586[c]: acetyl-CoA L-serine O-acetyltransferase | L-Serine + Acetyl-CoA -> CoA + Acetylserine |  Bundle sheath cytosol | - | LOC541958 [GRMZM2G069203] or LOC542499 [GRMZM5G816110] or LOC541958 [sat1] or LOC542499 [GRMZM5G816110] or LOC100272405 [GRMZM5G806257] or LOC542499 [GRMZM5G816110] or LOC103631673 [GRMZM2G048740] or LOC542499 [GRMZM5G816110] or LOC541959 [sat2] or LOC541958 [sat1] or LOC100272405 [GRMZM5G806257] or LOC541958 [sat1] or LOC103631673 [GRMZM2G048740] or LOC541958 [sat1] or LOC541959 [sat2] or LOC100272405 [GRMZM5G806257] or LOC103631673 [GRMZM2G048740] or LOC100272405 [GRMZM5G806257] or LOC541959 [sat2] or LOC103631673 [GRMZM2G048740] or LOC541959 [sat2] | -
R00586[m]: acetyl-CoA L-serine O-acetyltransferase | Acetyl-CoA + L-Serine -> CoA + Acetylserine |  Bundle sheath mitochondria | - | LOC541958 [GRMZM2G069203] or LOC542499 [GRMZM5G816110] or LOC541958 [sat1] or LOC542499 [GRMZM5G816110] or LOC100272405 [GRMZM5G806257] or LOC542499 [GRMZM5G816110] or LOC103631673 [GRMZM2G048740] or LOC542499 [GRMZM5G816110] or LOC541959 [sat2] or LOC541958 [sat1] or LOC100272405 [GRMZM5G806257] or LOC541958 [sat1] or LOC103631673 [GRMZM2G048740] or LOC541958 [sat1] or LOC541959 [sat2] or LOC100272405 [GRMZM5G806257] or LOC103631673 [GRMZM2G048740] or LOC100272405 [GRMZM5G806257] or LOC541959 [sat2] or LOC103631673 [GRMZM2G048740] or LOC541959 [sat2] | -
R00586[p]: acetyl-CoA L-serine O-acetyltransferase | Acetyl-CoA + L-Serine -> CoA + Acetylserine |  Bundle sheath plastid | - | LOC541958 [GRMZM2G069203] or LOC542499 [GRMZM5G816110] or LOC541958 [sat1] or LOC542499 [GRMZM5G816110] or LOC100272405 [GRMZM5G806257] or LOC542499 [GRMZM5G816110] or LOC103631673 [GRMZM2G048740] or LOC542499 [GRMZM5G816110] or LOC541959 [sat2] or LOC541958 [sat1] or LOC100272405 [GRMZM5G806257] or LOC541958 [sat1] or LOC103631673 [GRMZM2G048740] or LOC541958 [sat1] or LOC541959 [sat2] or LOC100272405 [GRMZM5G806257] or LOC103631673 [GRMZM2G048740] or LOC100272405 [GRMZM5G806257] or LOC541959 [sat2] or LOC103631673 [GRMZM2G048740] or LOC541959 [sat2] | -
R00897[p]: O3-acetyl-L-serine hydrogen-sulfide 2-amino-2-carboxyethyltransferase|O3-acetyl-L-serine acetate-lyase (adding hydrogen sulfide) | Acetylserine + Hydrogen Sulfide -> Cys + Acet |  Bundle sheath plastid | - | LOC103651084 [GRMZM2G133359] or LOC103646469 [GRMZM2G362803] or LOC100216722 [GRMZM2G036708] or LOC100280321 [GRMZM2G082185] or LOC100285548 [GRMZM2G443985] or LOC100216991 [GRMZM2G104269] or LOC109623449 [GRMZM2G054465] or LOC103625947 [GRMZM2G569855] or LOC103625947 [GRMZM2G109561] or LOC100272829 [GRMZM2G328893] or LOC100193476 [GRMZM2G165622] or LOC100193476 [GRMZM2G128744] or LOC542438 [cys2] or LOC103643901 [GRMZM2G155323] | -
R00782[p]: L-Cysteine hydrogen-sulfide-lyase (deaminating  pyruvate-forming) | H2O + Cys <-> Pyruvate + Ammonia + Hydrogen Sulfide |  Bundle sheath plastid | - | LOC100281708 [GRMZM2G167156] | -
R01287[p]: O-acetyl-L-homoserine hydrogen sulfide S-(3-amino-3-carboxypropyl)transferase|O-acetyl-L-homoserine acetate-lyase (adding hydrogen sulfide) | Hydrogen Sulfide + O-Acetyl-L-Homoserine -> Acet + Homo-Cys |  Bundle sheath plastid | - | LOC100281708 [GRMZM2G167156] | -
R00650[p]: S-Adenosyl-L-methionine L-homocysteine S-methyltransferase | S-Adenosyl-L-Methionine + Homo-Cys -> L-Methionine + Adenosyl-Homo-Cys |  Bundle sheath plastid | - | LOC541874 [GRMZM2G117240] | -
R00192[p]: S-Adenosyl-L-homocysteine hydrolase | H2O + Adenosyl-Homo-Cys -> Adenosine + Homo-Cys |  Bundle sheath plastid | - | LOC100282150 [GRMZM2G015295] or LOC103629598 [GRMZM5G854499] or LOC103626393 [GRMZM2G162184] or LOC103629598 [GRMZM5G854499] or ahh1 or LOC103629598 [GRMZM5G854499] or LOC103648899 [GRMZM2G111909] or LOC103626393 [GRMZM2G162184] or ahh1 or LOC103626393 [GRMZM2G162184] or LOC103648899 [GRMZM2G111909] or ahh1 or LOC103648899 [GRMZM2G111909] | -
R00946[p]: 5-Methyltetrahydrofolate L-homocysteine S-methyltransferase | Homo-Cys + 5-Methyl-Thf -> L-Methionine + Tetrahydrofolate |  Bundle sheath plastid | - | NP_001105011 | -
R00177[p]: ATP L-methionine S-adenosyltransferase | H2O + ATP + L-Methionine -> Orthophosphate + Diphosphate + S-Adenosyl-L-Methionine |  Bundle sheath plastid | - | LOC100279822 [GRMZM2G061135] or LOC100191838 [GRMZM2G117198] | -
R00178[p]: S-adenosyl-L-methionine carboxy-lyase [(5-deoxy-5-adenosyl)(3-aminopropyl)methylsulfonium-forming] | H+ + S-Adenosyl-L-Methionine -> CO2 + S-Adenosylmethioninamine |  Bundle sheath plastid | - | LOC103632784 [GRMZM2G060369] or LOC542733 [GRMZM2G154397] or LOC100282888 [GRMZM2G461159] or GRMZM2G137942 or LOC100282559 [GRMZM2G125635] or LOC100282888 [IDP754] or LOC100283320 [GRMZM2G366392] or LOC542733 [sam2] | -
R00179[p]: S-adenosyl-L-methionine methylthioadenosine-lyase (1-aminocyclopropane-1-carboxylate-forming) | S-Adenosyl-L-Methionine -> 5-Methylthioadenosine + 1-Aminocyclopropane-1-Carboxylate |  Bundle sheath plastid | - | GRMZM2G040734 | -
R07214_mod[p]: 1-aminocyclopropane-1-carboxylate oxygenase (ethylene-forming) | Oxygen + Ascorbate + 1-Aminocyclopropane-1-Carboxylate -> 2 H2O + CO2 + Dehydroascorbate + HCN + Ethylene |  Bundle sheath plastid | - | LOC100382364 [GRMZM2G007249] or LOC100191321 [GRMZM2G052422] or LOC542137 [GRMZM2G126732] or LOC100280566 [GRMZM2G089856] or GRMZM2G100770 or LOC100283053 [GRMZM2G013448] or AC148152.3_FGP005 or LOC100285293 [GRMZM2G144668] or LOC542136 [GRMZM2G072529] or GRMZM2G332423 or GRMZM2G088795 or LOC103641391 [GRMZM2G166616] or LOC100273458 [GRMZM2G166639] or LOC103640166 [GRMZM2G111082] or LOC103631299 [GRMZM2G164883] or LOC103628432 [GRMZM2G390385] or LOC542137 [acco20] or LOC103646970 [GRMZM5G854264] | -
R04858[p]: S-Adenosyl-L-methionine DNA (cytosine-5-)-methyltransferase | S-Adenosyl-L-Methionine + DNA Cytosine <-> Adenosyl-Homo-Cys + 5-Methylcytosine-DNA |  Bundle sheath plastid | - | met2 [GRMZM2G025592] or LOC103632028 [GRMZM2G333916] | -
R01288[p]: O4-succinyl-L-homoserine hydrogen sulfide S-(3-amino-3-carboxypropyl)transferase|O-succinyl-L-homoserine succinate-lyase (adding hydrogen sulfide) | Hydrogen Sulfide + O-Succinyl-L-Homoserine <-> Homo-Cys + Suc |  Bundle sheath plastid | - | LOC100191875 [GRMZM2G112728] or LOC100285808 [GRMZM2G097283] or LOC100191875 [GRMZM2G112728] or LOC100192579 [GRMZM2G033219] or LOC100191875 [GRMZM2G112728] or LOC100274057 [GRMZM2G178859] or LOC100285808 [GRMZM2G097283] or LOC100192579 [GRMZM2G033219] or LOC100285808 [GRMZM2G097283] or LOC100274057 [GRMZM2G178859] or LOC100192579 [GRMZM2G033219] or LOC100274057 [GRMZM2G178859] | -
R03260[p]: O-Succinyl-L-homoserine succinate-lyase (adding cysteine) | L-Cystathionine + Suc -> Cys + O-Succinyl-L-Homoserine |  Bundle sheath plastid | - | LOC100191523 [GRMZM2G113873] | -
R00895[p]: L-Cysteine 2-oxoglutarate aminotransferase | Cys + 2-Ketoglutarate <-> Glt + Mercaptopyruvate |  Bundle sheath plastid | - | LOC100273311 [GRMZM2G094712] | -
R02409[p]: Coenzyme A oxidized-glutathione oxidoreductase | 2 H+ + Sulfate + L-Cystine <-> H2O + Cys + S-Sulfo-L-Cysteine |  Bundle sheath plastid | - | - | -
R00999[p]: O-Succinyl-L-homoserine succinate-lyase (deaminating  2-oxobutanoate-forming) | H2O + O-Succinyl-L-Homoserine -> 2-Oxobutanoate + Ammonia + Suc |  Bundle sheath plastid | - | LOC100191523 [GRMZM2G113873] | -
R01777[p]: Succinyl-CoA L-homoserine O-succinyltransferase | Homo-Ser + Suc-CoA <-> CoA + O-Succinyl-L-Homoserine |  Bundle sheath plastid | - | - | -
R04405[p]: 5-Methyltetrahydropteroyltri-L-glutamate L-homocysteine S-methyltransferase | Homo-Cys + 5-Methyltetrahydropteroyltri-L-Glutamate -> L-Methionine + Tetrahydropteroyltri-L-Glutamate |  Bundle sheath plastid | - | GRMZM2G453616 or LOC541714 [GRMZM2G112149] or LOC541942 [GRMZM2G149751] or LOC541714 [GRMZM2G112149] or LOC100286153 [GRMZM2G165747] or LOC541942 [GRMZM2G149751] or LOC100286153 [GRMZM2G165747] | -
R03132[p]: O3-Acetyl-L-serine acetate-lyase (adding hydrogen sulfide) | Acetylserine + S2O3 -> Acet + S-Sulfo-L-Cysteine |  Bundle sheath plastid | - | LOC100193476 [GRMZM2G128744] or LOC100280321 [GRMZM2G082185] or LOC542438 [GRMZM2G005887] or LOC100216722 [GRMZM2G036708] or LOC100285548 [GRMZM2G443985] or LOC100216991 [GRMZM2G104269] or LOC109623449 [GRMZM2G054465] or LOC103625947 [GRMZM2G569855] or LOC103625947 [GRMZM2G109561] or LOC100272829 [GRMZM2G328893] or LOC103651084 [GRMZM2G133359] or LOC103646469 [GRMZM2G362803] or LOC100193476 [GRMZM2G165622] or LOC542438 [cys2] or LOC103643901 [GRMZM2G155323] | -
R00586[d]: acetyl-CoA L-serine O-acetyltransferase | L-Serine + Acetyl-CoA -> CoA + Acetylserine |  Mesophyll cytosol | - | LOC541958 [GRMZM2G069203] or LOC542499 [GRMZM5G816110] or LOC541958 [sat1] or LOC542499 [GRMZM5G816110] or LOC100272405 [GRMZM5G806257] or LOC542499 [GRMZM5G816110] or LOC103631673 [GRMZM2G048740] or LOC542499 [GRMZM5G816110] or LOC541959 [sat2] or LOC541958 [sat1] or LOC100272405 [GRMZM5G806257] or LOC541958 [sat1] or LOC103631673 [GRMZM2G048740] or LOC541958 [sat1] or LOC541959 [sat2] or LOC100272405 [GRMZM5G806257] or LOC103631673 [GRMZM2G048740] or LOC100272405 [GRMZM5G806257] or LOC541959 [sat2] or LOC103631673 [GRMZM2G048740] or LOC541959 [sat2] | -
R00586[n]: acetyl-CoA L-serine O-acetyltransferase | Acetyl-CoA + L-Serine -> CoA + Acetylserine |  Mesophyll mitochondria | - | LOC541958 [GRMZM2G069203] or LOC542499 [GRMZM5G816110] or LOC541958 [sat1] or LOC542499 [GRMZM5G816110] or LOC100272405 [GRMZM5G806257] or LOC542499 [GRMZM5G816110] or LOC103631673 [GRMZM2G048740] or LOC542499 [GRMZM5G816110] or LOC541959 [sat2] or LOC541958 [sat1] or LOC100272405 [GRMZM5G806257] or LOC541958 [sat1] or LOC103631673 [GRMZM2G048740] or LOC541958 [sat1] or LOC541959 [sat2] or LOC100272405 [GRMZM5G806257] or LOC103631673 [GRMZM2G048740] or LOC100272405 [GRMZM5G806257] or LOC541959 [sat2] or LOC103631673 [GRMZM2G048740] or LOC541959 [sat2] | -
R00586[q]: acetyl-CoA L-serine O-acetyltransferase | Acetyl-CoA + L-Serine -> CoA + Acetylserine |  Mesophyll plastid | - | LOC541958 [GRMZM2G069203] or LOC542499 [GRMZM5G816110] or LOC541958 [sat1] or LOC542499 [GRMZM5G816110] or LOC100272405 [GRMZM5G806257] or LOC542499 [GRMZM5G816110] or LOC103631673 [GRMZM2G048740] or LOC542499 [GRMZM5G816110] or LOC541959 [sat2] or LOC541958 [sat1] or LOC100272405 [GRMZM5G806257] or LOC541958 [sat1] or LOC103631673 [GRMZM2G048740] or LOC541958 [sat1] or LOC541959 [sat2] or LOC100272405 [GRMZM5G806257] or LOC103631673 [GRMZM2G048740] or LOC100272405 [GRMZM5G806257] or LOC541959 [sat2] or LOC103631673 [GRMZM2G048740] or LOC541959 [sat2] | -
R00897[q]: O3-acetyl-L-serine hydrogen-sulfide 2-amino-2-carboxyethyltransferase|O3-acetyl-L-serine acetate-lyase (adding hydrogen sulfide) | Acetylserine + Hydrogen Sulfide -> Cys + Acet |  Mesophyll plastid | - | LOC103651084 [GRMZM2G133359] or LOC103646469 [GRMZM2G362803] or LOC100216722 [GRMZM2G036708] or LOC100280321 [GRMZM2G082185] or LOC100285548 [GRMZM2G443985] or LOC100216991 [GRMZM2G104269] or LOC109623449 [GRMZM2G054465] or LOC103625947 [GRMZM2G569855] or LOC103625947 [GRMZM2G109561] or LOC100272829 [GRMZM2G328893] or LOC100193476 [GRMZM2G165622] or LOC100193476 [GRMZM2G128744] or LOC542438 [cys2] or LOC103643901 [GRMZM2G155323] | -
R00782[q]: L-Cysteine hydrogen-sulfide-lyase (deaminating  pyruvate-forming) | H2O + Cys <-> Pyruvate + Ammonia + Hydrogen Sulfide |  Mesophyll plastid | - | LOC100281708 [GRMZM2G167156] | -
R01288[q]: O4-succinyl-L-homoserine hydrogen sulfide S-(3-amino-3-carboxypropyl)transferase|O-succinyl-L-homoserine succinate-lyase (adding hydrogen sulfide) | Hydrogen Sulfide + O-Succinyl-L-Homoserine <-> Homo-Cys + Suc |  Mesophyll plastid | - | LOC100191875 [GRMZM2G112728] or LOC100285808 [GRMZM2G097283] or LOC100191875 [GRMZM2G112728] or LOC100192579 [GRMZM2G033219] or LOC100191875 [GRMZM2G112728] or LOC100274057 [GRMZM2G178859] or LOC100285808 [GRMZM2G097283] or LOC100192579 [GRMZM2G033219] or LOC100285808 [GRMZM2G097283] or LOC100274057 [GRMZM2G178859] or LOC100192579 [GRMZM2G033219] or LOC100274057 [GRMZM2G178859] | -
R03260[q]: O-Succinyl-L-homoserine succinate-lyase (adding cysteine) | L-Cystathionine + Suc -> Cys + O-Succinyl-L-Homoserine |  Mesophyll plastid | - | LOC100191523 [GRMZM2G113873] | -
R00895[q]: L-Cysteine 2-oxoglutarate aminotransferase | Cys + 2-Ketoglutarate <-> Glt + Mercaptopyruvate |  Mesophyll plastid | - | LOC100273311 [GRMZM2G094712] | -
R02433[q]: L-cysteate 2-oxoglutarate aminotransferase | 2-Ketoglutarate + L-Cysteate <-> Glt + 3-Sulfopyruvate |  Mesophyll plastid | - | LOC100273311 [GRMZM2G094712] | -
R02619[q]: 3-sulfino-L-alanine 2-oxoglutarate aminotransferase | 2-Ketoglutarate + 3-Sulfino-L-Alanine <-> Glt + 3-Sulfinyl-Pyruvate |  Mesophyll plastid | - | LOC100273311 [GRMZM2G094712] or LOC100274119 [GRMZM2G146677] or GRMZM2G469150 or LOC100279580 [GRMZM2G018006] or got2 or LOC100276531 [GRMZM2G400604] | -
R02409[q]: Coenzyme A oxidized-glutathione oxidoreductase | 2 H+ + L-Cystine + Sulfate <-> H2O + Cys + S-Sulfo-L-Cysteine |  Mesophyll plastid | - | - | -
R03217[q]: O-Acetyl-L-homoserine succinate-lyase (adding cysteine) | Cys + O-Acetyl-L-Homoserine -> L-Cystathionine + Acet |  Mesophyll plastid | - | LOC100191523 [GRMZM2G113873] | -
R01286[q]: L-cystathionine L-homocysteine-lyase (deaminating  pyruvate-forming) | H2O + L-Cystathionine -> Pyruvate + Ammonia + Homo-Cys |  Mesophyll plastid | - | LOC100281708 [GRMZM2G167156] | -
R00650[q]: S-Adenosyl-L-methionine L-homocysteine S-methyltransferase | S-Adenosyl-L-Methionine + Homo-Cys -> L-Methionine + Adenosyl-Homo-Cys |  Mesophyll plastid | - | LOC541874 [GRMZM2G117240] | -
R00192[q]: S-Adenosyl-L-homocysteine hydrolase | H2O + Adenosyl-Homo-Cys -> Adenosine + Homo-Cys |  Mesophyll plastid | - | LOC100282150 [GRMZM2G015295] or LOC103629598 [GRMZM5G854499] or LOC103626393 [GRMZM2G162184] or LOC103629598 [GRMZM5G854499] or ahh1 or LOC103629598 [GRMZM5G854499] or LOC103648899 [GRMZM2G111909] or LOC103626393 [GRMZM2G162184] or ahh1 or LOC103626393 [GRMZM2G162184] or LOC103648899 [GRMZM2G111909] or ahh1 or LOC103648899 [GRMZM2G111909] | -
R00946[q]: 5-Methyltetrahydrofolate L-homocysteine S-methyltransferase | Homo-Cys + 5-Methyl-Thf -> L-Methionine + Tetrahydrofolate |  Mesophyll plastid | - | NP_001105011 | -
R04858[q]: S-Adenosyl-L-methionine DNA (cytosine-5-)-methyltransferase | S-Adenosyl-L-Methionine + DNA Cytosine <-> Adenosyl-Homo-Cys + 5-Methylcytosine-DNA |  Mesophyll plastid | - | met2 [GRMZM2G025592] or LOC103632028 [GRMZM2G333916] | -
R00999[q]: O-Succinyl-L-homoserine succinate-lyase (deaminating  2-oxobutanoate-forming) | H2O + O-Succinyl-L-Homoserine -> Ammonia + 2-Oxobutanoate + Suc |  Mesophyll plastid | - | LOC100191523 [GRMZM2G113873] | -
R01777[q]: Succinyl-CoA L-homoserine O-succinyltransferase | Homo-Ser + Suc-CoA <-> CoA + O-Succinyl-L-Homoserine |  Mesophyll plastid | - | - | -
R03132[q]: O3-Acetyl-L-serine acetate-lyase (adding hydrogen sulfide) | Acetylserine + S2O3 -> Acet + S-Sulfo-L-Cysteine |  Mesophyll plastid | - | LOC100193476 [GRMZM2G128744] or LOC100280321 [GRMZM2G082185] or LOC542438 [GRMZM2G005887] or LOC100216722 [GRMZM2G036708] or LOC100285548 [GRMZM2G443985] or LOC100216991 [GRMZM2G104269] or LOC109623449 [GRMZM2G054465] or LOC103625947 [GRMZM2G569855] or LOC103625947 [GRMZM2G109561] or LOC100272829 [GRMZM2G328893] or LOC103651084 [GRMZM2G133359] or LOC103646469 [GRMZM2G362803] or LOC100193476 [GRMZM2G165622] or LOC542438 [cys2] or LOC103643901 [GRMZM2G155323] | -